One subsystem of Path2Models BMID000000142162, a genome-scale metabolic model of Natronomonas moolapensis (strain DSM 18674 / JCM 14361 / 8.8.11): 2 reactions and 1 gene.
The model assigns no subsystems; reactions are grouped by the KEGG pathway of their KEGG reaction, so a group may be only a fragment of its pathway. Arrows are two-way because the pipeline did not curate directions.

1. farnesyl-diphosphate:farnesyl-diphosphate farnesyltransferase, EC 2.5.1.-, 2.5.1.103, 2.5.1.21, 2.5.1.96
   2 Farnesyl diphosphate <=> diphosphate(3-) + presqualene diphosphate  (intracellular)
   Genes: NMLP_RS00490 [Nmlp_1097]

2. presqualene-diphosphate diphosphate-lyase (reducing, squalene-forming), EC 1.3.1.-, 1.3.1.96, 2.5.1.21
   H(+) + presqualene diphosphate + NADPH <=> diphosphate(3-) + squalene + NADP(+)  (intracellular)
   Genes: NMLP_RS00490 [Nmlp_1097]

Subsystem: Steroid biosynthesis